Beta-alanine metabolism in Streptococcus mutans G123
Subsystem of AGORA2 Streptococcus mutans G123, a genome-scale metabolic model of Streptococcus mutans G123, version 2.01. It holds 5 reactions and 9 genes.

- 4-Aminobutanal + Water + Nicotinamide adenine dinucleotide → 4-Aminobutanoate + 2 proton + Nicotinamide adenine dinucleotide - reduced in the cytosol. Aminobutyraldehyde Dehydrogenase (EC 1.2.1.-, 1.2.1.19, 1.2.1.3), encoded by SMU61_RS05865 or WP_002264294.1.
- beta-Alanyl-CoA ⇌ proton + Ammonium + acryloyl-CoA(4-) in the cytosol. beta-Alanyl-CoA cmmonia-lyase, encoded by SMU61_RS03695 or WP_002262512.1.
- Anserine + Water ⇌ 3-Methylhistidine + beta-alanine in the cytosol. beta-Alanyl-N(pai)-methyl-L-histidine hydrolase, encoded by SMU61_RS02025.
- beta-Alanopine + Water + Nicotinamide adenine dinucleotide ⇌ beta-alanine + proton + Nicotinamide adenine dinucleotide - reduced + Pyruvate in the cytosol. N-(D-1-carboxyethyl)-beta-alanine:NAD+ oxidoreductase(beta-alanine-forming), encoded by SMU61_RS06050 or I6L88_RS04590.
- Water + N-Acetyl-beta-alanine ⇌ Acetate + beta-alanine in the cytosol. N-Acetyl-beta-alanine amidohydrolase, encoded by SMU61_RS05670 or WP_019321004.1.

Genes: SMU61_RS05865, WP_002264294.1, SMU61_RS03695, WP_002262512.1, SMU61_RS02025, SMU61_RS06050, I6L88_RS04590, SMU61_RS05670, WP_019321004.1